One subsystem of AGORA2 Enterococcus faecium UAA950, a genome-scale metabolic model of Enterococcus faecium UAA950, version 2.01: 7 reactions and 4 genes.

1. arabinotriose arabinosidase, EC 3.2.1.55
   Arabinotriose + 2 Water -> 3 L-arabinose  (extracellular space)
   Genes: UKA_RS17355 or UKA_RS17380

2. a-galactosidase (melibiose), EC 3.2.1.22
   Water + Melibiose -> D-Galactose + D-glucose  (cytosol)
   Genes: UKA_RS14095 or UKA_RS06775

3. a-galactosidase (stachyose), EC 3.2.1.22
   Water + Stachyose <-> D-Galactose + Raffinose  (cytosol)
   Genes: UKA_RS14095 or UKA_RS06775

4. Raffinose galactohydrolase, EC 3.2.1.22
   Water + Raffinose -> D-Galactose + Sucrose  (cytosol)
   Genes: UKA_RS06775 or UKA_RS14095

5. Beta-2-1 fructan degradation, extracellular, EC 3.2.1.65
   2 Water + Kestose (2 fru, 1 glc inulin-type fructo-oligosaccharide) -> 2 D-Fructose + D-glucose  (extracellular space)

6. Beta-2-1 fructan degradation, extracellular, EC 3.2.1.65
   4 Water + Kestopentaose (4 fru, 1 glc inulin-type fructo-oligosaccharide) -> 4 D-Fructose + D-glucose  (extracellular space)

7. Beta-2-1 fructan degradation, extracellular, EC 3.2.1.65
   3 Water + Kestotetraose (3 fru, 1 glc inulin-type fructo-oligosaccharide) -> 3 D-Fructose + D-glucose  (extracellular space)

Genes: UKA_RS17355, UKA_RS17380, UKA_RS14095, UKA_RS06775

Subsystem: Plant polysaccharide degradation